93061.132 (emmamglass/PATHGENN): Glycolysis / Gluconeogenesis
Organism: Staphylococcus aureus subsp. aureus NCTC 8325
31 reactions and 54 genes.
The model file names no subsystems; reactions are grouped by the subsystem or pathway that their identifiers have in BiGG, VMH, KEGG or MetaCyc, so a group may be only a fragment of its pathway.
Gene identifiers with a prefix, such as sam:MW2521, appear to be sequence matches in KEGG and can belong to other species.

reaction | equation | compartment | EC | gene rule | PMID
rxn34240_c: (S)-Lactate:NAD+ oxidoreductase | NAD + L-Lactate ⇌ NADH + Pyruvate + H+ | cytosol | 1.1.1.27 | sam:MW2521 or sac:SACOL0222 | -
rxn31361_c: pyruvate dehydrogenase E1 component alpha subunit | Pyruvate + TPP + H+ → 2-Hydroxyethyl-ThPP + CO2 | cytosol | 1.2.4.1, 2.2.1.6, 4.1.1.1 | sau:SA0944 or sau:SA0943-1 or sac:SACOL2043 or sau:SA1860 or sao:SAOUHSC_02468 | -
rxn34254_c: 2-(alpha-Hydroxyethyl)thiamine diphosphate:lipoamide | Lipoamide + 2-Hydroxyethyl-ThPP ⇌ TPP + S-Acetyldihydrolipoamide | cytosol | 1.2.4.1 | sau:SA0944 or sau:SA0943-1 | -
rxn38077_c: DIHYDLIPACETRANS-RXN | Acetyl-CoA + Dihydrolipoamide ⇌ CoA + S-Acetyldihydrolipoamide | cytosol | 2.3.1.12 | sao:SAOUHSC_01042 | -
rxn35453_c: pyruvate synthase | CoA + Pyruvate + 2 Oxidizedferredoxin ⇌ CO2 + Acetyl-CoA + H+ + 2 Reducedferredoxin | cytosol | 1.2.7.-, 1.2.7.1 | sac:SACOL1308 or sao:SAOUHSC_01267 | -
rxn35242_c: ATP:pyruvate 2-O-phosphotransferase | ADP + Phosphoenolpyruvate + H+ ⇌ ATP + Pyruvate | cytosol | 2.7.1.40 | sau:SA1520 | -
rxn35234_c: 2-Phospho-D-glycerate 2,3-phosphomutase | 3-Phosphoglycerate ⇌ 2-Phospho-D-glycerate | cytosol | 5.4.2.1, 5.4.2.11, 5.4.2.12 | sah:SaurJH1_0816 or sac:SACOL0447 or sau:SA2204 or seqi:A6J79_07920 | -
rxn37953_c: 14-3-2-protein | 2-Phospho-D-glycerate ⇌ H2O + Phosphoenolpyruvate | cytosol | 4.2.1.11 | sau:SA0731 | -
rxn35519_c: ATP:oxaloacetate carboxy-lyase (transphosphorylating) | ATP + Oxaloacetate ⇌ ADP + CO2 + Phosphoenolpyruvate | cytosol | 4.1.1.49 | sau:SA1609 | -
rxn38359_c: ATP:alpha-D-glucose 6-phosphotransferase | ATP + ALPHA-D-GLUCOSE ⇌ 6-O-phosphonato-alpha-D-glucopyranose + ADP + H+ | cytosol | 2.7.1.1, 2.7.1.2 | para:BTO02_05230 or mtim:DIR46_18455 or sam:MW1499 or hee:hmeg3_19115 or mnr:ACZ75_24340 or bkw:BkAM31D_08240 | -
rxn15363_c: Protein-N(pai)-phosphohistidine:sugar N(pai)-phosphotransferase | Protein N-pros-phosphohistidine + ALPHA-D-GLUCOSE ⇌ Protein histidine + 6-O-phosphonato-alpha-D-glucopyranose | cytosol | 2.7.1.69 | sam:MW0218 or sax:USA300HOU_2530 or sam:MW0163 or vhl:BME96_14850 or sac:SACOL1457 | -
rxn06678_c: Protein-N(pai)-phosphohistidine:sugar N(pai)-phosphotransferase | Salicin + Protein N-pros-phosphohistidine ⇌ Salicin-6P + Protein histidine | cytosol | 2.7.1.69 | vhl:BME96_14850 or sac:SACOL1457 | -
rxn03482_c: Salicin 6-phosphate glucohydrolase | Salicin-6P + H2O ⇌ Saligenin + beta-D-Glucose 6-phosphate | cytosol | 3.2.1.86 | sac:SACOL0251 | -
rxn33404_c: Glucokinase | beta-D-Glucose + ATP ⇌ beta-D-Glucose 6-phosphate + ADP + H+ | cytosol | 2.7.1.1, 2.7.1.2 | para:BTO02_05230 or mtim:DIR46_18455 or sam:MW1499 or hee:hmeg3_19115 or mnr:ACZ75_24340 or bkw:BkAM31D_08240 | -
rxn03481_c: Arbutin 6-phosphate glucohydrolase | Arbutin-6P + H2O ⇌ Quinol + beta-D-Glucose 6-phosphate | cytosol | 3.2.1.86 | sac:SACOL0251 | -
rxn34220_c: Glucose-6-Phosphate Isomerase | D-glucose-6-phosphate ⇌ beta-D-Glucose 6-phosphate | cytosol | 5.1.3.15, 5.3.1.9 | sao:SAOUHSC_00900 or eio:H9L01_02140 | -
rxn33486_c: Glucose-6-Phosphate Isomerase | beta-D-Glucose 6-phosphate ⇌ D-fructose-6-phosphate | cytosol | 5.3.1.9 | sao:SAOUHSC_00900 or eio:H9L01_02140 | -
rxn06860_c: Protein-N(pai)-phosphohistidine:sugar N(pai)-phosphotransferase | Ursin + Protein N-pros-phosphohistidine ⇌ Arbutin-6P + Protein histidine | cytosol | 2.7.1.69 | vhl:BME96_14850 or sac:SACOL1457 | -
rxn38399_c: RXN-6182 | 6-O-phosphonato-alpha-D-glucopyranose ⇌ 6-O-phosphonato-beta-D-fructofuranose | cytosol | 5.3.1.9 | sao:SAOUHSC_00900 or eio:H9L01_02140 | -
rxn38004_c: 6-phosphofructokinase | ATP + 6-O-phosphonato-beta-D-fructofuranose ⇌ ADP + H+ + 1,6-di-O-phosphonato-beta-D-fructofuranose | cytosol | 2.7.1.11 | sah:SaurJH1_1789 | -
rxn38097_c: 1,6-Diphosphofructose aldolase | 1,6-di-O-phosphonato-beta-D-fructofuranose ⇌ Glycerone-phosphate + Glyceraldehyde3-phosphate | cytosol | 4.1.2.13 | sac:SACOL2622 or sau:SA1927 | -
rxn33035_c: Triosephosphate Isomerase | Glyceraldehyde3-phosphate ⇌ Glycerone-phosphate | cytosol | 5.3.1.1 | sao:SAOUHSC_00797 | -
rxn38113_c: 3-phosphoglyceraldehyde dehydrogenase | NAD + Phosphate + Glyceraldehyde3-phosphate ⇌ 1,3-Bisphospho-D-glycerate + NADH + H+ | cytosol | 1.2.1.12, 1.2.1.59 | sau:SA0727 or sau:SA1510 | -
rxn38257_c: 3-PGK | ATP + 3-Phosphoglycerate ⇌ ADP + 1,3-Bisphospho-D-glycerate | cytosol | 2.7.2.3 | sau:SA0728 | -
rxn30665_c: D-fructose 1,6-diphosphatase | H2O + 1,6-di-O-phosphonato-beta-D-fructofuranose ⇌ Phosphate + 6-O-phosphonato-beta-D-fructofuranose | cytosol | 3.1.3.11 | sac:SACOL2527 | -
rxn31329_c: Enzyme N6-(Dihydrolipoyl)Lysine:Nad+ Oxidoreductase; Dihydrolipoyl Dehydrogenase | Dihydrolipoamide-E + NAD ⇌ Enzyme N6-(lipoyl)lysine + NADH + H+ | cytosol | 1.8.1.4 | sao:SAOUHSC_01043 or sam:MW1471 | -
rxn34185_c: Aldose 1-epimerase | D-Glucose ⇌ beta-D-Glucose | cytosol | 5.1.3.3 | sam:MW2258 | -
rxn38034_c: ALCOHOL-DEHYDROG-RXN | Ethanol + NAD ⇌ NADH + H+ + Acetaldehyde | cytosol | 1.1.1.1, 1.1.1.71 | reh:H16_B1699 or ene:ENT_01630 or sac:SACOL0135 or sah:SaurJH1_0643 | -
rxn31362_c: Aldehyde Dehydrogenase, Putative (Aldh) | H2O + NAD + Acetaldehyde ⇌ NADH + Acetate + 2 H+ | cytosol | 1.2.1.3, 1.2.1.5 | sau:SA1924 or sam:MW1861 or sac:SACOL0154 | -
rxn30338_c: Acetyl-Coa Synthetase | ATP + CoA + Acetate → PPi + AMP + Acetyl-CoA + H+ | cytosol | 6.2.1.1 | sax:USA300HOU_1722 or lok:Loa_02491 or sae:NWMN_2506 | -
rxn33867_c: Phosphoglucomutase | Glucose-1-phosphate ⇌ D-glucose-6-phosphate | cytosol | 5.4.2.2, 5.4.2.5 | sac:SACOL2501 or salx:SALLE_v1c03860 | -